One subsystem of AGORA2 Escherichia coli RN587 1, a genome-scale metabolic model of Escherichia coli RN587 1, version 2.01: 22 reactions and 28 genes.

1. aspartate kinase, irreversible
   L-aspartate + ATP -> 4-Phospho-L-aspartate + ADP  (cytosol)
   Genes: 670899.3.1451.peg or 670899.3.1877.peg or 670899.3.1970.peg

2. aspartate-semialdehyde dehydrogenase, EC 1.2.1.11
   L-Aspartate 4-semialdehyde + NADP+ + phosphate <-> 4-Phospho-L-aspartate + H+ + NADPH  (cytosol)
   Genes: 670899.3.2523_2.peg or 670899.3.3652_2.peg

3. Choline sulfate sulfohydrolase, EC 3.1.6.6
   Choline sulfate + H2O -> Choline + H+ + sulfate  (cytosol)
   Genes: ECRN5871_RS12935

4. choline dehydrogenase, EC 1.1.1.-, 1.1.1.1
   Choline + NAD+ -> betaine aldehyde + H+ + NADH  (cytosol)
   Genes: ECRN5871_RS21975

5. betaine-aldehyde dehydrogenase, EC 1.2.1.8
   betaine aldehyde + H2O + NAD+ -> glycine betaine + 2 H+ + NADH  (cytosol)
   Genes: ECRN5871_RS21970

6. betaine-aldehyde dehydrogenase, EC 1.2.1.8
   betaine aldehyde + H2O + NADP+ -> glycine betaine + 2 H+ + NADPH  (cytosol)
   Genes: ECRN5871_RS21970

7. homoserine dehydrogenase (NADH), EC 1.1.1.3
   L-homoserine + NAD+ <-> L-Aspartate 4-semialdehyde + H+ + NADH  (cytosol)
   Genes: 670899.3.1451_1.peg or 670899.3.1970_1.peg

8. homoserine dehydrogenase (NADPH), EC 1.1.1.3
   L-homoserine + NADP+ <-> L-Aspartate 4-semialdehyde + H+ + NADPH  (cytosol)
   Genes: 670899.3.1451.peg or 670899.3.1970.peg

9. homoserine kinase, EC 2.7.1.39
   ATP + L-homoserine -> ADP + H+ + O-phosphonato-L-homoserine(2-)  (cytosol)
   Genes: 670899.3.1450_6.peg

10. Threonine Synthase, EC 4.2.3.1
   H2O + O-phosphonato-L-homoserine(2-) -> phosphate + L-threonine  (cytosol)
   Genes: 670899.3.1449.peg

11. Threonine aldolase
   L-threonine -> Acetaldehyde + Glycine  (cytosol)
   Genes: 670899.3.909.peg

12. glycine-cleavage complex, EC 1.4.4.2
   Glycine + H+ + Lipoylprotein -> S-Aminomethyldihydrolipoylprotein + CO2  (cytosol)
   Genes: ECRN5871_RS09015

13. glycine cleavage complex, EC 2.1.2.10
   S-Aminomethyldihydrolipoylprotein + 5,6,7,8-Tetrahydrofolate -> Dihydrolipolprotein + 5,10-Methylenetetrahydrofolate + Ammonium  (cytosol)
   Genes: ECRN5871_RS09025 and ECRN5871_RS09020

14. glycine-cleavage complex, EC 1.8.1.4
   Dihydrolipolprotein + NAD+ -> H+ + Lipoylprotein + NADH  (cytosol)
   Genes: ECRN5871_RS17035 or (ECRN5871_RS09020 and ECRN5871_RS09015) or unknown genes and ECRN5871_RS09020)

15. Glycine Hydroxymethyltransferase, Reversible, EC 2.1.2.1
   L-serine + 5,6,7,8-Tetrahydrofolate <-> Glycine + H2O + 5,10-Methylenetetrahydrofolate  (cytosol)
   Genes: 670899.3.3385.peg

16. glycine C-acetyltransferase, EC 2.3.1.29
   Acetyl-CoA + Glycine <-> L-2-amino-3-oxobutanoic acid + CoA  (cytosol)
   Genes: 670899.3.2320_4.peg or 670899.3.2957_5.peg

17. L-threonine dehydrogenase, EC 1.1.1.103
   NAD+ + L-threonine -> L-2-amino-3-oxobutanoic acid + H+ + NADH  (cytosol)
   Genes: 670899.3.2321.peg or 670899.3.2322.peg

18. L-Threonine Deaminase, EC 4.3.1.19
   L-threonine -> 2-Oxobutanoate + Ammonium  (cytosol)
   Genes: 670899.3.2133_3.peg or 670899.3.2805_2.peg

19. 3-Phospho-D-glycerateNAD+ 2-oxidoreductase, EC 1.1.1.95
   3-Phospho-D-glycerate + NAD+ <-> 3-phosphonatooxypyruvate(3-) + H+ + NADH  (cytosol)
   Genes: 670899.3.3055.peg

20. Phosphoserine Transaminase, EC 2.6.1.52
   3-phosphonatooxypyruvate(3-) + L-glutamate -> 2-Oxoglutarate + O-Phospho-L-serine  (cytosol)
   Genes: 670899.3.945_2.peg

21. Phosphoserine Phosphatase (L-Serine), EC 3.1.3.3
   H2O + O-Phospho-L-serine -> phosphate + L-serine  (cytosol)
   Genes: 670899.3.1470_4.peg

22. d_Serine deaminase, EC 4.3.1.18
   D-serine -> Ammonium + Pyruvate  (cytosol)
   Genes: ECRN5871_RS06470

Genes: 670899.3.2523_2.peg, 670899.3.3652_2.peg, 670899.3.1451.peg, 670899.3.1877.peg, 670899.3.1970.peg, ECRN5871_RS21970, ECRN5871_RS21975, ECRN5871_RS12935, ECRN5871_RS09015, ECRN5871_RS09025, ECRN5871_RS09020, ECRN5871_RS17035, 670899.3.3385.peg, 670899.3.2320_4.peg, 670899.3.2957_5.peg, 670899.3.1451_1.peg, 670899.3.1970_1.peg, 670899.3.1450_6.peg, 670899.3.3055.peg, 670899.3.945_2.peg, 670899.3.1470_4.peg, ECRN5871_RS06470, 670899.3.909.peg, 670899.3.2321.peg, 670899.3.2322.peg, 670899.3.2133_3.peg, 670899.3.2805_2.peg, 670899.3.1449.peg

Subsystem: Glycine, serine, alanine, and threonine metabolism